Pathway: Aminoacyl-tRNA biosynthesis - Bifidobacterium longum subsp. longum JDM301
KEGG pathway bll00970
Organism: Bifidobacterium longum subsp. longum JDM301 (Prokaryotes > Bacteria > Actinomycetota > Bifidobacterium)
Projected from a reference pathway through KEGG orthologs, so not all of it need apply to this organism.
Class: Genetic Information Processing > Translation

[Reactions]
- L-Tyrosine => L-Tyrosyl-tRNA(Tyr). ATP + L-Tyrosine + tRNA(Tyr) <=> AMP + Diphosphate + L-Tyrosyl-tRNA(Tyr) (R02918, EC 6.1.1.1). Catalysed by tyrosyl-tRNA synthetase: BLJ_0650.
- L-Alanine => L-Alanyl-tRNA. ATP + L-Alanine + tRNA(Ala) <=> AMP + Diphosphate + L-Alanyl-tRNA (R03038, EC 6.1.1.7). Catalysed by alanyl-tRNA synthetase: alaS (BLJ_0870).
- L-Arginine => L-Arginyl-tRNA(Arg). ATP + L-Arginine + tRNA(Arg) <=> AMP + Diphosphate + L-Arginyl-tRNA(Arg) (R03646, EC 6.1.1.19). Catalysed by arginyl-tRNA synthetase: argS (BLJ_1845).
- L-Asparaginyl-tRNA(Asn) => L-Aspartyl-tRNA(Asn). L-Asparaginyl-tRNA(Asn) + L-Glutamate + Orthophosphate + ADP <=> L-Aspartyl-tRNA(Asn) + L-Glutamine + ATP + H2O (R04212, EC 6.3.5.6). Catalysed by aspartyl-tRNA(Asn)/glutamyl-tRNA(Gln) amidotransferase subunit A: gatA (BLJ_0248); aspartyl-tRNA(Asn)/glutamyl-tRNA(Gln) amidotransferase subunit B: gatB (BLJ_0249); aspartyl-tRNA(Asn)/glutamyl-tRNA(Gln) amidotransferase subunit C: gatC (BLJ_0247).
- L-Cysteine => L-Cysteinyl-tRNA(Cys). ATP + L-Cysteine + tRNA(Cys) <=> AMP + Diphosphate + L-Cysteinyl-tRNA(Cys) (R03650, EC 6.1.1.16). Catalysed by cysteinyl-tRNA synthetase: cysS (BLJ_0369).
- Glutaminyl-tRNA => L-Glutamyl-tRNA(Gln). Glutaminyl-tRNA + L-Glutamate + Orthophosphate + ADP <=> L-Glutamyl-tRNA(Gln) + L-Glutamine + ATP + H2O (R03905, EC 6.3.5.7). Catalysed by aspartyl-tRNA(Asn)/glutamyl-tRNA(Gln) amidotransferase subunit A: gatA; aspartyl-tRNA(Asn)/glutamyl-tRNA(Gln) amidotransferase subunit B: gatB; aspartyl-tRNA(Asn)/glutamyl-tRNA(Gln) amidotransferase subunit C: gatC.
- Glycine => Glycyl-tRNA(Gly). ATP + Glycine + tRNA(Gly) <=> AMP + Diphosphate + Glycyl-tRNA(Gly) (R03654, EC 6.1.1.14). Catalysed by glycyl-tRNA synthetase: BLJ_1348.
- L-Histidine => L-Histidyl-tRNA(His). ATP + L-Histidine + tRNA(His) <=> AMP + Diphosphate + L-Histidyl-tRNA(His) (R03655, EC 6.1.1.21). Catalysed by histidyl-tRNA synthetase: hisS (BLJ_1457).
- L-Isoleucine => L-Isoleucyl-tRNA(Ile). ATP + L-Isoleucine + tRNA(Ile) <=> AMP + Diphosphate + L-Isoleucyl-tRNA(Ile) (R03656, EC 6.1.1.5). Catalysed by isoleucyl-tRNA synthetase: ileS (BLJ_1511).
- L-Leucine => L-Leucyl-tRNA. ATP + L-Leucine + tRNA(Leu) <=> AMP + Diphosphate + L-Leucyl-tRNA (R03657, EC 6.1.1.4). Catalysed by leucyl-tRNA synthetase: leuS (BLJ_1136).
- L-Lysine => L-Lysyl-tRNA. ATP + L-Lysine + tRNA(Lys) <=> AMP + Diphosphate + L-Lysyl-tRNA (R03658, EC 6.1.1.6). Catalysed by lysyl-tRNA synthetase, class II: lysS (BLJ_1670).
- L-Methionine => L-Methionyl-tRNA. ATP + L-Methionine + tRNA(Met) <=> AMP + Diphosphate + L-Methionyl-tRNA (R03659, EC 6.1.1.10). Catalysed by methionyl-tRNA synthetase: BLJ_1944.
- L-Methionyl-tRNA + 10-Formyltetrahydrofolate <=> Tetrahydrofolate + N-Formylmethionyl-tRNA (R03940, EC 2.1.2.9). Catalysed by methionyl-tRNA formyltransferase: BLJ_1503.
- L-Phenylalanine => L-Phenylalanyl-tRNA(Phe). ATP + L-Phenylalanine + tRNA(Phe) <=> AMP + Diphosphate + L-Phenylalanyl-tRNA(Phe) (R03660, EC 6.1.1.20). Catalysed by phenylalanyl-tRNA synthetase alpha chain: BLJ_0633; phenylalanyl-tRNA synthetase beta chain: pheT (BLJ_0634).
- L-Proline => L-Prolyl-tRNA(Pro). ATP + L-Proline + tRNA(Pro) <=> AMP + Diphosphate + L-Prolyl-tRNA(Pro) (R03661, EC 6.1.1.15). Catalysed by prolyl-tRNA synthetase: BLJ_1571.
- L-Serine => L-Seryl-tRNA(Ser). ATP + L-Serine + tRNA(Ser) <=> AMP + Diphosphate + L-Seryl-tRNA(Ser) (R03662, EC 6.1.1.11). Catalysed by seryl-tRNA synthetase: BLJ_1698.
- L-Threonine => L-Threonyl-tRNA(Thr). ATP + L-Threonine + tRNA(Thr) <=> AMP + Diphosphate + L-Threonyl-tRNA(Thr) (R03663, EC 6.1.1.3). Catalysed by threonyl-tRNA synthetase: thrS (BLJ_1048).
- L-Tryptophan => L-Tryptophanyl-tRNA(Trp). ATP + L-Tryptophan + tRNA(Trp) <=> AMP + Diphosphate + L-Tryptophanyl-tRNA(Trp) (R03664, EC 6.1.1.2). Catalysed by tryptophanyl-tRNA synthetase: BLJ_0038.
- L-Valine => L-Valyl-tRNA(Val). ATP + L-Valine + tRNA(Val) <=> AMP + Diphosphate + L-Valyl-tRNA(Val) (R03665, EC 6.1.1.9). Catalysed by valyl-tRNA synthetase: valS (BLJ_0257).
- L-Aspartate => L-Aspartyl-tRNA(Asp). tRNA(Asp) + L-Aspartate + ATP <=> L-Aspartyl-tRNA(Asp) + Diphosphate + AMP (R05577, EC 6.1.1.12). Catalysed by aspartyl-tRNA synthetase: aspS (BLJ_1456).
- L-Glutamate => L-Glutamyl-tRNA(Glu). tRNA(Glu) + L-Glutamate + ATP <=> L-Glutamyl-tRNA(Glu) + Diphosphate + AMP (R05578, EC 6.1.1.17). Catalysed by glutamyl-tRNA synthetase: gltX (BLJ_0174).
- L-Serine => L-Seryl-tRNA(Sec). ATP + L-Serine + tRNA(Sec) <=> AMP + Diphosphate + L-Seryl-tRNA(Sec) (R08218, EC 6.1.1.11). Catalysed by seryl-tRNA synthetase: BLJ_1698.

[Other genes on the map]
- BLJ_0283: tRNA-Arg [K14219]
- BLJ_0789: tRNA-Arg [K14219]
- BLJ_1111: tRNA-Asn [K14220]
- BLJ_1127: tRNA-Asn [K14220]
- BLJ_1128: tRNA-Asn [K14220]
- BLJ_1052: tRNA Cys [K14222]
- BLJ_0589: tRNA His [K14226]
- BLJ_0016: tRNA Ile [K14227]
- BLJ_1642: tRNA Phe [K14231]
- BLJ_1777: tRNA Tyr [K14236]
